One subsystem of 119602.564 (emmamglass/PATHGENN), a genome-scale metabolic model of Streptococcus dysgalactiae subsp. equisimilis: 13 reactions and 17 genes.
The model file names no subsystems; reactions are grouped by the subsystem or pathway that their identifiers have in BiGG, VMH, KEGG or MetaCyc, so a group may be only a fragment of its pathway.
Identifiers like sdc:SDSE_1177 are KEGG genes, often of other species, which seem to stand in for this genome's matching genes.

reaction | equation | compartment | EC | gene rule | PMID
Succinate-Semialdehyde Dehydrogenase (Nad(P)+) | 4-Oxobutanoate + H2O + NADP <-> NADPH + Succinate + 2 H+ | cytosol | 1.2.1.16, 1.2.1.79 | sdc:SDSE_1177 | -
Succinate-semialdehyde dehydrogenase | H2O + NAD + 4-Oxobutanoate <-> NADH + Succinate + 2 H+ | cytosol | 1.2.1.16, 1.2.1.24 | sdc:SDSE_1177 | -
2-(Nomega-L-arginino)succinate arginine-lyase (fumarate-forming) | L-Argininosuccinate <-> L-Arginine + Fumarate | cytosol | 4.3.2.1 | cbol:CGC65_22565 | -
L-Aspartate ammonia-lyase | L-Aspartate <-> NH3 + Fumarate | cytosol | 3.5.1.38, 4.3.1.1 | nev:NTE_00759 | -
ALT | 2-Oxoglutarate + L-Alanine <-> Pyruvate + L-Glutamate | cytosol | 2.6.1.2 | sds:SDEG_1849 or lrn:CMV25_06685 | -
Glutamate Dehydrogenase 2 | H2O + NADP + L-Glutamate <-> NADPH + NH3 + 2-Oxoglutarate + H+ | cytosol | 1.4.1.3, 1.4.1.4 | sds:SDEG_0823 | -
2-oxoglutarate-glutamate aminotransferase | 2-Oxoglutarate + L-Aspartate <-> L-Glutamate + Oxaloacetate | cytosol | 2.6.1.1 | nev:NTE_01950 | -
Glucosamine--Fructose-6-Phosphate Aminotransferase (Isomerizing) | L-Glutamine + D-fructose-6-phosphate <-> L-Glutamate + D-Glucosamine phosphate | cytosol | 2.6.1.16 | sdg:SDE12394_06070 or mas:Mahau_0167 | -
Glutamate-Ammonia Ligase | ATP + NH3 + L-Glutamate -> ADP + Phosphate + L-Glutamine + H+ | cytosol | 6.3.1.2 | sda:GGS_1756 | -
GLUN | H2O + L-Glutamine -> NH3 + L-Glutamate | cytosol | 3.5.1.2, 3.5.1.38, 6.3.5.4 | haxi:HAALTHF_04080n or sda:GGS_0766 or sda:GGS_0767 | -
ASNN | L-Asparagine + H2O -> NH3 + L-Aspartate | cytosol | 3.5.1.1, 3.5.1.38 | sds:SDEG_1852 or lec:LGMK_02530 | -
L-Aspartate:ammonia ligase (AMP-forming) | ATP + NH3 + L-Aspartate -> PPi + AMP + 2 H+ + L-Asparagine | cytosol | 6.3.1.1, 6.3.5.4 | sdg:SDE12394_08005 | -
L-Asparagine:2-oxo-acid aminotransferase | 2-Oxo acid + L-Asparagine <-> 2-Oxosuccinamate + L-Amino acid | cytosol | 2.6.1.14 | sds:SDEG_0667 | -

Subsystem: Alanine, aspartate and glutamate metabolism